One subsystem of Shewanella_oneidensis_MR-1_SEED_model (yw595/SEED), a genome-scale metabolic model of Shewanella oneidensis: 4 reactions and 6 genes.
The model file names no subsystems; reactions are grouped by the subsystem or pathway that their identifiers have in BiGG, VMH, KEGG or MetaCyc, so a group may be only a fragment of its pathway.

1. NADPH:NAD+ oxidoreductase (B-specific), EC 1.6.1.2
   NAD + NADPH <-> NADH + NADP  (cytosol)
   Genes: peg.3362 and peg.3363

2. Glycerone phosphate phosphohydrolase (alkaline optimum), EC 3.1.3.1
   H2O + Glycerone-phosphate -> Phosphate + H+ + Glycerone  (cytosol)
   Genes: (peg.2035) or (peg.751)

3. Guanosine 3'-diphosphate 5'-triphosphate 5'-phosphohydrolase, EC 3.6.1.11
   H2O + Guanosine 5'-triphosphate,3'-diphosphate -> Phosphate + H+ + Guanosine 3',5'-bis(diphosphate)  (cytosol)
   Genes: peg.375

4. Pyrophosphate phosphohydrolase, EC 3.6.1.1
   H2O + PPi -> 2 Phosphate + 2 H+  (cytosol)
   Genes: peg.3751

Subsystem: Phosphate metabolism